One subsystem of Path2Models BMID000000142106, a genome-scale metabolic model of Lawsonia intracellularis N343: 8 reactions and 8 genes.
The model assigns no subsystems; reactions are grouped by the KEGG pathway of their KEGG reaction, so a group may be only a fragment of its pathway. Arrows are two-way because the pipeline did not curate directions.

1. (S)-malate hydro-lyase (fumarate-forming), EC 4.2.1.2
   H2O + fumarate(2-) <-> (S)-malate  (intracellular)
   Genes: LAW_RS01630 or LAW_RS01635

2. 2-oxoglutarate:ferredoxin oxidoreductase (decarboxylating), EC 1.2.7.3
   2 H(+) + CO(2) + 2 reduced ferredoxin + succinyl-CoA(5-) <-> CoA + 2 oxidized ferredoxin + 2-oxoglutarate  (intracellular)
   Genes: LAW_RS04305 or LAW_RS04310 or LAW_RS04315 or LAW_RS04320

3. R00621, EC 1.2.4.2
   2 H(+) + 2-oxoglutarate + Thiamine diphosphate <-> CO(2) + 3-Carboxy-1-hydroxypropyl-ThPP  (intracellular)
   Genes: LAW_RS04305 or LAW_RS04310 or LAW_RS04315 or LAW_RS04320

4. R03316, EC 1.2.4.2
   [Dihydrolipoyllysine-residue succinyltransferase] S-succinyldihydrolipoyllysine + Thiamine diphosphate <-> 3-Carboxy-1-hydroxypropyl-ThPP + Enzyme N6-(lipoyl)lysine  (intracellular)
   Genes: LAW_RS04305 or LAW_RS04310 or LAW_RS04315 or LAW_RS04320

5. enzyme N6-(dihydrolipoyl)lysine:NAD+ oxidoreductase, EC 1.8.1.4
   H(+) + NADH(2-) + Enzyme N6-(lipoyl)lysine <-> dihydrolipoylprotein + NAD(+)  (intracellular)
   Genes: LAW_RS04305 or LAW_RS04310 or LAW_RS04315 or LAW_RS04320

6. succinyl-CoA:enzyme N6-(dihydrolipoyl)lysine S-succinyltransferase, EC 2.3.1.61
   dihydrolipoylprotein + succinyl-CoA(5-) <-> CoA + [Dihydrolipoyllysine-residue succinyltransferase] S-succinyldihydrolipoyllysine  (intracellular)
   Genes: LAW_RS04305 or LAW_RS04310 or LAW_RS04315 or LAW_RS04320

7. pyruvate:thiamin diphosphate acetaldehydetransferase (decarboxylating), EC 1.2.4.1, 2.2.1.6, 4.1.1.1
   H(+) + H(+) + pyruvate + Thiamine diphosphate <-> CO(2) + 2-Hydroxyethyl-ThPP  (intracellular)
   Genes: LAW_RS00585

8. pyruvate:ferredoxin 2-oxidoreductase (CoA-acetylating), EC 1.2.7.-, 1.2.7.1
   H(+) + CO(2) + reduced ferredoxin + acetyl-CoA(4-) <-> CoA + oxidized ferredoxin + pyruvate  (intracellular)
   Genes: nifJ

Genes: LAW_RS04305, LAW_RS04310, LAW_RS04315, LAW_RS04320, LAW_RS01630, LAW_RS01635, LAW_RS00585, nifJ

Subsystem: Citrate cycle (TCA cycle)